A KEGG organism pathway
Organism: Spiroplasma mirum ATCC 29335 (Prokaryotes > Bacteria > Mycoplasmatota > Spiroplasma)
Derived from the reference map by orthology, which does not show that the pathway is active here.

## Reaction sequence 1
1. Pyruvate + Thiamin diphosphate => 2-(alpha-Hydroxyethyl)thiamine diphosphate. Pyruvate + Thiamin diphosphate <=> 2-(alpha-Hydroxyethyl)thiamine diphosphate + CO2 (R00014, EC 1.2.4.1). Catalysed by pyruvate dehydrogenase E1 component subunit alpha: pdhA (SMM_0325); pyruvate dehydrogenase E1 component subunit beta: pdhB (SMM_0326).
2. 2-(alpha-Hydroxyethyl)thiamine diphosphate + Enzyme N6-(lipoyl)lysine <=> [Dihydrolipoyllysine-residue acetyltransferase] S-acetyldihydrolipoyllysine + Thiamin diphosphate (R03270, EC 1.2.4.1). Catalysed by pyruvate dehydrogenase E1 component subunit alpha: pdhA; pyruvate dehydrogenase E1 component subunit beta: pdhB.
3. [Dihydrolipoyllysine-residue acetyltransferase] S-acetyldihydrolipoyllysine <=> Acetyl-CoA + Enzyme N6-(dihydrolipoyl)lysine. Acetyl-CoA + Enzyme N6-(dihydrolipoyl)lysine <=> CoA + [Dihydrolipoyllysine-residue acetyltransferase] S-acetyldihydrolipoyllysine (R02569, EC 2.3.1.12). Catalysed by pyruvate dehydrogenase E2 component (dihydrolipoyllysine-residue acetyltransferase): aceF (SMM_0327).
  Alternative to steps 1-3: Pyruvate => Acetyl-CoA. Pyruvate + CoA + NAD+ <=> Acetyl-CoA + CO2 + NADH + H+ (R00209, EC 1.2.1.104). Catalysed by pyruvate dehydrogenase E1 component subunit alpha: pdhA; pyruvate dehydrogenase E1 component subunit beta: pdhB; dihydrolipoyl dehydrogenase: lpdA (SMM_0328); pyruvate dehydrogenase E2 component (dihydrolipoyllysine-residue acetyltransferase): aceF.
4. Enzyme N6-(dihydrolipoyl)lysine <=> Enzyme N6-(lipoyl)lysine. Enzyme N6-(dihydrolipoyl)lysine + NAD+ <=> Enzyme N6-(lipoyl)lysine + NADH + H+ (R07618, EC 1.8.1.4). Catalysed by dihydrolipoyl dehydrogenase: lpdA.

Name of this pathway: Citrate cycle (TCA cycle) - Spiroplasma mirum ATCC 29335
KEGG pathway smir00020
Class: Metabolism > Carbohydrate metabolism

The citrate cycle (TCA cycle, Krebs cycle) is an important aerobic pathway for the final steps of the oxidation of carbohydrates and fatty acids. The cycle starts with acetyl-CoA, the activated form of acetate, derived from glycolysis and pyruvate oxidation for carbohydrates and from beta oxidation of fatty acids. The two-carbon acetyl group in acetyl-CoA is transferred to the four-carbon compound of oxaloacetate to form the six-carbon compound of citrate. In a series of reactions two carbons in citrate are oxidized to CO2 and the reaction pathway supplies NADH for use in the oxidative phosphorylation and other metabolic processes. The pathway also supplies important precursor metabolites including 2-oxoglutarate. At the end of the cycle the remaining four-carbon part is transformed back to oxaloacetate. According to the genome sequence data, many organisms seem to lack genes for the full cycle, but contain genes for specific segments.

## Modules complete in this genome
  Pyruvate oxidation, pyruvate => acetyl-CoA (M00307)
